One subsystem of SRR9275155.asm1 (Gibbons-Lab/2021_microbiome_course_data), a genome-scale metabolic model of an organism or community that the file does not name: 5 reactions and 4 genes.
The model file names no subsystems; reactions are grouped by the subsystem or pathway that their identifiers have in BiGG, VMH, KEGG or MetaCyc, so a group may be only a fragment of its pathway.

1. GABA transport via ABC system  periplasm
   4-Aminobutanoate [periplasm] + ATP [cytosol] + H2O [cytosol] -> 4-Aminobutanoate [cytosol] + ADP [cytosol] + H+ [cytosol] + Phosphate [cytosol]
   Genes: k141_39_3

2. Carnosine transport via ABC system  periplasm
   ATP [cytosol] + L-Carnosine [periplasm] + H2O [cytosol] -> ADP [cytosol] + L-Carnosine [cytosol] + H+ [cytosol] + Phosphate [cytosol]

3. Phenylacetaldehyde transport via ABC system  periplasm
   ATP [cytosol] + H2O [cytosol] + Phenylacetaldehyde [periplasm] -> ADP [cytosol] + H+ [cytosol] + Phenylacetaldehyde [cytosol] + Phosphate [cytosol]
   Genes: k141_23_32

4. Phenyl ethylamine transport via ABC system  periplasm
   ATP [cytosol] + H2O [cytosol] + Phenethylamine [periplasm] -> ADP [cytosol] + H+ [cytosol] + Phenethylamine [cytosol] + Phosphate [cytosol]
   Genes: k141_23_32

5. Siroheme transport via ABC system  periplasm to cytosol
   ATP [cytosol] + H2O [cytosol] + Siroheme [periplasm] -> ADP [cytosol] + H+ [cytosol] + Phosphate [cytosol] + Siroheme [cytosol]
   Genes: k141_139_77 and k141_177_25

Subsystem: Transport, ABC system